KBase model GCF_002211785.1: Starch and sucrose metabolism
Organism: Francisella halioticida
6 reactions and 4 genes.
The model file names no subsystems; reactions are grouped by the subsystem or pathway that their identifiers have in BiGG, VMH, KEGG or MetaCyc, so a group may be only a fragment of its pathway.

1. ATP:alpha-D-glucose-1-phosphate adenylyltransferase, EC 2.7.7.27
   ATP + Glucose-1-phosphate <=> PPi + ADPglucose  (cytosol)
   Genes: CDV26_RS08530

2. cellobiose glucohydrolase, EC 3.2.1.21
   H2O + CELB => 2 beta-D-Glucose  (cytosol)
   Genes: CDV26_RS05770 or CDV26_RS05775

3. Amylomaltase (maltotriose), EC 2.4.1.25, 2.4.1.8, 3.2.1.20
   Maltose + Amylotriose <=> D-Glucose + Maltotetraose  (cytosol)
   Genes: CDV26_RS08515

4. Amylomaltase (maltotetraose), EC 2.4.1.25, 2.4.1.8, 3.2.1.20
   Maltose + Maltotetraose <=> D-Glucose + Maltopentaose  (cytosol)
   Genes: CDV26_RS08515

5. Amylomaltase (maltopentaose), EC 2.4.1.25, 2.4.1.8, 3.2.1.20
   Maltose + Maltopentaose <=> D-Glucose + Maltohexaose  (cytosol)
   Genes: CDV26_RS08515

6. cellobiose glucohydrolase, EC 3.2.1.21, 3.2.1.74
   H2O + CELB => 2 D-Glucose  (cytosol)
   Genes: CDV26_RS05770

Genes: CDV26_RS08515, CDV26_RS08530, CDV26_RS05770, CDV26_RS05775